Organism: Homo sapiens
Category: Metabolic

Description
A triglyceride (TG, triacylglycerol, TAG, or triacylglyceride) is an ester derived from glycerol and three fatty acids. Triglycerides are the main constituents of body fat in humans and other animals, as well as vegetable fat. They are also present in the blood to enable the bidirectional transference of adipose fat and blood glucose from the liver, and are a major component of human skin oils. (Wikipedia) De novo biosynthesis of triglycerides is also known as the phosphatidic acid pathway, and it is mainly associated with the liver and adipose tissue. All membrane-localized enzymes are coloured dark green in the image. First, dihydroxyacetone phosphate (or glycerone phosphate) from glycolysis is used by the cytosolic enzyme glycerol-3-phosphate dehydrogenase [NAD(+)] to synthesize sn-glycerol 3-phosphate. Second, the mitochondrial outer membrane enzyme glycerol-3-phosphate acyltransferase esterifies an acyl-group to the sn-1 position of sn-glycerol 3-phosphate to form 1-acyl-sn-glycerol 3-phosphate (lysophosphatidic acid or LPA). The next three steps are localized to the endoplasmic reticulum membrane. The enzyme 1-acyl-sn-glycerol-3-phosphate acyltransferase converts LPA into phosphatidic acid (1,2-diacyl-sn-glycerol 3-phosphate) by esterifying an acyl-group to the sn-2 position of the glycerol backbone. Next, magnesium-dependent phosphatidate phosphatase catalyzes the conversion of phosphatidic acid into diacylglycerol. Last, the enzyme diacylglycerol O-acyltransferase synthesizes triacylglycerol from diacylglycerol and a fatty acyl-CoA.

Proteins
Glycerol-3-phosphate acyltransferase 1, mitochondrial (GPAM, Q9HCL2); Glycerol-3-phosphate dehydrogenase [NAD(+)], cytoplasmic (GPD1, P21695); 1-acyl-sn-glycerol-3-phosphate acyltransferase alpha (AGPAT1, Q99943); Diacylglycerol O-acyltransferase 1 (DGAT1, O75907); Phosphatidate phosphatase LPIN1 (LPIN1, Q14693)

Metabolites
Coenzyme A; DG(24:1(15Z)/20:1(11Z)/0:0); Dihydroxyacetone phosphate; Eicosatetraenoyl-CoA; Glycerol 3-phosphate; Gondoyl-CoA; Hydrogen Ion; LPA(24:1(15Z)/0:0); NAD; NADH; Nervonoyl-CoA; PA(24:1(15Z)/20:1(11Z)); Phosphate; TG(24:1(15Z)/20:1(11Z)/20:4(8Z,11Z,14Z,17Z)); Water

Reactions and transport
1. NADH + Dihydroxyacetone phosphate + Hydrogen Ion => NAD + Glycerol 3-phosphate; catalyst: Glycerol-3-phosphate dehydrogenase [NAD(+)], cytoplasmic (GPD1)
2. Nervonoyl-CoA + Glycerol 3-phosphate => Coenzyme A + LPA(24:1(15Z)/0:0); catalyst: Glycerol-3-phosphate acyltransferase 1, mitochondrial (GPAM)
3. Gondoyl-CoA + LPA(24:1(15Z)/0:0) => Coenzyme A + PA(24:1(15Z)/20:1(11Z)); catalyst: 1-acyl-sn-glycerol-3-phosphate acyltransferase alpha (AGPAT1)
4. Water + PA(24:1(15Z)/20:1(11Z)) => DG(24:1(15Z)/20:1(11Z)/0:0) + Phosphate; catalyst: Phosphatidate phosphatase LPIN1 (LPIN1)
5. DG(24:1(15Z)/20:1(11Z)/0:0) + Eicosatetraenoyl-CoA => Coenzyme A + TG(24:1(15Z)/20:1(11Z)/20:4(8Z,11Z,14Z,17Z)); catalyst: Diacylglycerol O-acyltransferase 1 (DGAT1)

Linked pathways
Glycolysis via Dihydroxyacetone phosphate

References
PMID 18238778, PMID 21873652, PMID 16214399, PMID 8944226, PMID 24549054, PMID 7772607, PMID 14702039, PMID 17974005

Pathway: De Novo Triacylglycerol Biosynthesis TG(24:1(15Z)/20:1(11Z)/20:4(8Z,11Z,14Z,17Z)) (SMP0023929, PW024804)